One subsystem of Path2Models BMID000000142072, a genome-scale metabolic model of Streptococcus gallolyticus (strain ATCC 43143 / F-1867): 2 reactions and 1 gene.
The model assigns no subsystems; reactions are grouped by the KEGG pathway of their KEGG reaction, so a group may be only a fragment of its pathway. Arrows are two-way because the pipeline did not curate directions.

1. R07771, EC 2.7.7.63
   AMP + a [lipoyl-carrier protein] N6-lipoyl-L-lysine <-> lipoyl-AMP(1-) + apoprotein  (intracellular)
   Genes: SGGB_0862
   KEGG R07771

2. ATP:lipoate adenylyltransferase, EC 2.7.7.63
   H(+) + lipoate + ATP <-> diphosphate(3-) + lipoyl-AMP(1-)  (intracellular)
   Genes: SGGB_0862
   KEGG R07770

Subsystem: Lipoic acid metabolism